# Carbon metabolism - Bradyrhizobium xenonodulans
KEGG pathway bxn01200
Organism: Bradyrhizobium xenonodulans (Prokaryotes > Bacteria > Alphaproteobacteria > Bradyrhizobium)
Genes are placed on KEGG's reference pathway by orthology. The organism may not use every step.
Only part of this genome's gene assignments is listed here.
Class: Pathway map

Citrate cycle (TCA cycle, Krebs cycle) (module M00009, complete in this genome)
1. Acetyl-CoA + Oxaloacetate <=> Citrate. Citrate + CoA <=> Acetyl-CoA + H2O + Oxaloacetate (R00351, EC 2.3.3.1). Catalysed by citrate synthase: I3J27_02920, I3J27_02925, gltA (I3J27_20520).
2. Citrate => Isocitrate. Citrate <=> cis-Aconitate + H2O (R01325, EC 4.2.1.3). Catalysed by aconitate hydratase: acnA (I3J27_01880). Then: Isocitrate <=> cis-Aconitate + H2O (R01900, EC 4.2.1.3). Catalysed by aconitate hydratase: acnA. Alternatively: Citrate <=> Isocitrate (R01324, EC 4.2.1.3). Catalysed by aconitate hydratase: acnA.
3. Isocitrate => 2-Oxoglutarate. Isocitrate + NADP+ <=> Oxalosuccinate + NADPH + H+ (R01899, EC 1.1.1.42). Catalysed by isocitrate dehydrogenase: I3J27_24780. Then: Oxalosuccinate <=> 2-Oxoglutarate + CO2 (R00268, EC 1.1.1.42). Catalysed by isocitrate dehydrogenase: I3J27_24780. Alternatively: Isocitrate + NADP+ <=> 2-Oxoglutarate + CO2 + NADPH + H+ (R00267, EC 1.1.1.42). Catalysed by isocitrate dehydrogenase: I3J27_24780.
4. 2-Oxoglutarate + Enzyme N6-(lipoyl)lysine => [Dihydrolipoyllysine-residue succinyltransferase] S-succinyldihydrolipoyllysine. 2-Oxoglutarate + Thiamin diphosphate <=> 3-Carboxy-1-hydroxypropyl-ThPP + CO2 (R00621, EC 1.2.4.2). Catalysed by 2-oxoglutarate dehydrogenase E1 component: I3J27_01960. Then: 3-Carboxy-1-hydroxypropyl-ThPP + Enzyme N6-(lipoyl)lysine <=> [Dihydrolipoyllysine-residue succinyltransferase] S-succinyldihydrolipoyllysine + Thiamin diphosphate (R03316, EC 1.2.4.2). Catalysed by 2-oxoglutarate dehydrogenase E1 component: I3J27_01960. Alternatively: 2-Oxoglutarate + Enzyme N6-(lipoyl)lysine <=> [Dihydrolipoyllysine-residue succinyltransferase] S-succinyldihydrolipoyllysine + CO2 (R01700, EC 1.2.4.2). Catalysed by 2-oxoglutarate dehydrogenase E1 component: I3J27_01960.
5. [Dihydrolipoyllysine-residue succinyltransferase] S-succinyldihydrolipoyllysine => Succinyl-CoA + Enzyme N6-(dihydrolipoyl)lysine. Succinyl-CoA + Enzyme N6-(dihydrolipoyl)lysine <=> CoA + [Dihydrolipoyllysine-residue succinyltransferase] S-succinyldihydrolipoyllysine (R02570, EC 2.3.1.61). Catalysed by 2-oxoglutarate dehydrogenase E2 component (dihydrolipoamide succinyltransferase): odhB (I3J27_01965).
6. Enzyme N6-(dihydrolipoyl)lysine => Enzyme N6-(lipoyl)lysine. Enzyme N6-(dihydrolipoyl)lysine + NAD+ <=> Enzyme N6-(lipoyl)lysine + NADH + H+ (R07618, EC 1.8.1.4). Catalysed by dihydrolipoyl dehydrogenase: lpdA (I3J27_01975), lpdA (I3J27_14345), lpdA (I3J27_14640), lpdA (I3J27_20240).
Alternative to steps 4-5: 2-Oxoglutarate <=> Succinyl-CoA. 2 Reduced ferredoxin + Succinyl-CoA + CO2 + 2 H+ <=> 2 Oxidized ferredoxin + 2-Oxoglutarate + CoA (R01197, EC 1.2.7.11, 1.2.7.3). Catalysed by 2-oxoglutarate/2-oxoacid ferredoxin oxidoreductase subunit alpha: I3J27_29255; 2-oxoglutarate/2-oxoacid ferredoxin oxidoreductase subunit beta: I3J27_29260.
7. Succinyl-CoA <=> Succinate. ATP + Succinate + CoA <=> ADP + Orthophosphate + Succinyl-CoA (R00405, EC 6.2.1.5). Catalysed by succinyl-CoA synthetase alpha subunit: sucD (I3J27_01955); succinyl-CoA synthetase beta subunit: sucC (I3J27_01945).
8. Succinate <=> Fumarate. Quinone + Succinate <=> Hydroquinone + Fumarate (R02164, EC 1.3.5.1). Catalysed by succinate dehydrogenase flavoprotein subunit: sdhA (I3J27_01645); succinate dehydrogenase iron-sulfur subunit: I3J27_01640; succinate dehydrogenase cytochrome b subunit: sdhC (I3J27_01655); succinate dehydrogenase membrane anchor subunit: sdhD (I3J27_01650).
9. Fumarate <=> (S)-Malate. (S)-Malate <=> Fumarate + H2O (R01082, EC 4.2.1.2). Catalysed by fumarate hydratase, class II: fumC (I3J27_28065).
10. (S)-Malate <=> Oxaloacetate. (S)-Malate + NAD+ <=> Oxaloacetate + NADH + H+ (R00342, EC 1.1.1.37). Catalysed by malate dehydrogenase: mdh (I3J27_01940).

Glycolysis, core module involving three-carbon compounds (module M00002, complete in this genome)
1. Glycerone phosphate <=> D-Glyceraldehyde 3-phosphate. D-Glyceraldehyde 3-phosphate <=> Glycerone phosphate (R01015, EC 5.3.1.1). Catalysed by triosephosphate isomerase (TIM): tpiA (I3J27_20390).
2. D-Glyceraldehyde 3-phosphate <=> 3-Phospho-D-glyceroyl phosphate. D-Glyceraldehyde 3-phosphate + Orthophosphate + NAD+ <=> 3-Phospho-D-glyceroyl phosphate + NADH + H+ (R01061, EC 1.2.1.12). Catalysed by glyceraldehyde 3-phosphate dehydrogenase (phosphorylating): gap (I3J27_35350).
3. 3-Phospho-D-glyceroyl phosphate <=> 3-Phospho-D-glycerate. Reaction R01512.
4. 3-Phospho-D-glycerate <=> 2-Phospho-D-glycerate. 2-Phospho-D-glycerate <=> 3-Phospho-D-glycerate (R01518, EC 5.4.2.11). Catalysed by 2,3-bisphosphoglycerate-dependent phosphoglycerate mutase: I3J27_00740.
5. 2-Phospho-D-glycerate <=> Phosphoenolpyruvate. 2-Phospho-D-glycerate <=> Phosphoenolpyruvate + H2O (R00658, EC 4.2.1.11). Catalysed by enolase 1/2/3: eno (I3J27_20320).
6. Phosphoenolpyruvate => Pyruvate. ATP + Pyruvate <=> ADP + Phosphoenolpyruvate (R00200, EC 2.7.1.40). Catalysed by pyruvate kinase: pyk (I3J27_31620).

Pentose phosphate pathway, oxidative phase, glucose-6P => ribulose-5P (module M00006, complete in this genome)
1. beta-D-Glucose 6-phosphate => D-Glucono-1,5-lactone 6-phosphate. beta-D-Glucose 6-phosphate + NADP+ <=> D-Glucono-1,5-lactone 6-phosphate + NADPH + H+ (R02736, EC 1.1.1.363, 1.1.1.49). Catalysed by glucose-6-phosphate 1-dehydrogenase: zwf (I3J27_29340). Alternatively: beta-D-Glucose 6-phosphate + NAD+ <=> D-Glucono-1,5-lactone 6-phosphate + NADH + H+ (R10907, EC 1.1.1.363). Catalysed by glucose-6-phosphate 1-dehydrogenase: zwf.
2. D-Glucono-1,5-lactone 6-phosphate => 6-Phospho-D-gluconate. D-Glucono-1,5-lactone 6-phosphate + H2O <=> 6-Phospho-D-gluconate (R02035, EC 3.1.1.31). Catalysed by 6-phosphogluconolactonase: pgl (I3J27_29345).
3. 6-Phospho-D-gluconate => D-Ribulose 5-phosphate. 6-Phospho-D-gluconate + NADP+ <=> D-Ribulose 5-phosphate + CO2 + NADPH + H+ (R01528, EC 1.1.1.44). Catalysed by 6-phosphogluconate dehydrogenase: gnd (I3J27_29335). Alternatively: 6-Phospho-D-gluconate + NAD+ <=> D-Ribulose 5-phosphate + CO2 + NADH + H+ (R10221, EC 1.1.1.343). Catalysed by 6-phosphogluconate dehydrogenase: gnd.

Glyoxylate cycle (module M00012, complete in this genome)
1. Acetyl-CoA + Oxaloacetate <=> Citrate. Reaction R00351 (I3J27_02920, I3J27_02925, gltA), as in step 1 of module M00009.
2. Citrate => cis-Aconitate. Reaction R01325 (acnA), as in step 2 of module M00009.
3. cis-Aconitate => Isocitrate. Reaction R01900 (acnA), as in step 2 of module M00009.
4. Isocitrate => Glyoxylate. Isocitrate <=> Succinate + Glyoxylate (R00479, EC 4.1.3.1). Catalysed by isocitrate/methylisocitrate lyase: I3J27_08400.
5. Acetyl-CoA + Glyoxylate <=> (S)-Malate. (S)-Malate + CoA <=> Acetyl-CoA + H2O + Glyoxylate (R00472, EC 2.3.3.9). Catalysed by malate synthase: I3J27_35590.
6. (S)-Malate <=> Oxaloacetate. Reaction R00342 (mdh), as in step 10 of module M00009.

Pentose phosphate pathway, non-oxidative phase, fructose-6P => ribose-5P (module M00007, complete in this genome)
1. D-Fructose 6-phosphate + D-Glyceraldehyde 3-phosphate <=> D-Erythrose 4-phosphate + D-Xylulose 5-phosphate (R01067, EC 2.2.1.1). Catalysed by transketolase: tkt (I3J27_09165), tkt (I3J27_35345).
2. D-Erythrose 4-phosphate + D-Fructose 6-phosphate <=> Sedoheptulose 7-phosphate + D-Glyceraldehyde 3-phosphate. Reaction R08575.
3. Sedoheptulose 7-phosphate + D-Glyceraldehyde 3-phosphate <=> D-Ribose 5-phosphate + D-Xylulose 5-phosphate (R01641, EC 2.2.1.1). Catalysed by transketolase: tkt.
4. D-Xylulose 5-phosphate <=> D-Ribulose 5-phosphate. D-Ribulose 5-phosphate <=> D-Xylulose 5-phosphate (R01529, EC 5.1.3.1). Catalysed by ribulose-phosphate 3-epimerase: rpe (I3J27_09190), rpe (I3J27_24485).
5. D-Ribulose 5-phosphate <=> D-Ribose 5-phosphate. D-Ribose 5-phosphate <=> D-Ribulose 5-phosphate (R01056, EC 5.3.1.6). Catalysed by ribose 5-phosphate isomerase A: rpiA (I3J27_14805); ribose 5-phosphate isomerase B: rpiB (I3J27_16445).

Glycine cleavage system (module M00621, complete in this genome)
1. Glycine + Lipoylprotein <=> [Protein]-S8-aminomethyldihydrolipoyllysine + CO2 (R03425, EC 1.4.4.2). Catalysed by glycine cleavage system P protein (glycine dehydrogenase): gcvP (I3J27_24810).
2. [Protein]-S8-aminomethyldihydrolipoyllysine + Tetrahydrofolate <=> Dihydrolipoylprotein + 5,10-Methylenetetrahydrofolate + Ammonia (R04125, EC 2.1.2.10). Catalysed by glycine cleavage system T protein (aminomethyltransferase): gcvT (I3J27_24800).
3. Dihydrolipoylprotein => Lipoylprotein. Dihydrolipoylprotein + NAD+ <=> Lipoylprotein + NADH + H+ (R03815, EC 1.8.1.4). Catalysed by dihydrolipoyl dehydrogenase: lpdA.
4. From the substrate of step 2: Glycine + Tetrahydrofolate => Ammonia + 5,10-Methylenetetrahydrofolate. Glycine + Tetrahydrofolate + NAD+ <=> 5,10-Methylenetetrahydrofolate + Ammonia + CO2 + NADH + H+ (R01221, EC 1.4.1.27). Catalysed by glycine cleavage system P protein (glycine dehydrogenase): gcvP; dihydrolipoyl dehydrogenase: lpdA; glycine cleavage system T protein (aminomethyltransferase): gcvT; glycine cleavage system H protein: gcvH (I3J27_24805).

Propanoyl-CoA metabolism, propanoyl-CoA => succinyl-CoA (module M00741, complete in this genome)
1. Propanoyl-CoA => (S)-Methylmalonyl-CoA. ATP + Propanoyl-CoA + HCO3- <=> ADP + Orthophosphate + (S)-Methylmalonyl-CoA (R01859, EC 6.4.1.3). Catalysed by propionyl-CoA carboxylase alpha subunit: I3J27_14650, I3J27_22545, I3J27_32435; propionyl-CoA carboxylase beta subunit: I3J27_14645, I3J27_22970, I3J27_32440; acetyl-CoA/propionyl-CoA/long-chain acyl-CoA carboxylase, biotin carboxylase, biotin carboxyl carrier protein: I3J27_33155.
2. (S)-Methylmalonyl-CoA => (R)-Methylmalonyl-CoA. (R)-Methylmalonyl-CoA <=> (S)-Methylmalonyl-CoA (R02765, EC 5.1.99.1). Catalysed by methylmalonyl-CoA/ethylmalonyl-CoA epimerase: mce (I3J27_20840).
3. (R)-Methylmalonyl-CoA <=> Succinyl-CoA (R00833, EC 5.4.99.2). Catalysed by methylmalonyl-CoA mutase: scpA (I3J27_11635), I3J27_11645, scpA (I3J27_14655), scpA (I3J27_32420), I3J27_32425.

Cysteine biosynthesis, serine => cysteine (module M00021, complete in this genome)
1. L-Serine => O-Acetyl-L-serine. L-Serine + Acetyl-CoA <=> O-Acetyl-L-serine + CoA (R00586, EC 2.3.1.30). Catalysed by serine O-acetyltransferase: cysE (I3J27_24025).
2. O-Acetyl-L-serine + Hydrogen sulfide => L-Cysteine. O-Acetyl-L-serine + Hydrogen sulfide <=> L-Cysteine + Acetate (R00897, EC 2.5.1.47). Catalysed by cysteine synthase: I3J27_02670, I3J27_18645.

Reductive pentose phosphate cycle (Calvin cycle) (module M00165, partly present)
1. CO2 + D-Ribulose 1,5-bisphosphate => 3-Phospho-D-glycerate. D-Ribulose 1,5-bisphosphate + CO2 + H2O <=> 2 3-Phospho-D-glycerate (R00024, EC 4.1.1.39). Catalysed by ribulose-bisphosphate carboxylase large chain: I3J27_09175; ribulose-bisphosphate carboxylase small chain: I3J27_09180.
2. 3-Phospho-D-glycerate <=> 3-Phospho-D-glyceroyl phosphate. Reaction R01512.
3. 3-Phospho-D-glyceroyl phosphate <=> D-Glyceraldehyde 3-phosphate. Reaction R01061 (gap), as in step 2 of module M00002.
4. D-Glyceraldehyde 3-phosphate <=> Glycerone phosphate. Reaction R01015 (tpiA), as in step 1 of module M00002.
5. D-Glyceraldehyde 3-phosphate + Glycerone phosphate <=> D-Fructose 1,6-bisphosphate. D-Fructose 1,6-bisphosphate <=> Glycerone phosphate + D-Glyceraldehyde 3-phosphate (R01068, EC 4.1.2.13). Catalysed by fructose-bisphosphate aldolase, class II: fba (I3J27_09170), fba (I3J27_35360).
6. D-Fructose 1,6-bisphosphate => D-Fructose 6-phosphate. D-Fructose 1,6-bisphosphate + H2O <=> D-Fructose 6-phosphate + Orthophosphate (R00762, EC 3.1.3.11). Catalysed by fructose-1,6-bisphosphatase I: I3J27_09155; fructose-1,6-bisphosphatase II / sedoheptulose-1,7-bisphosphatase: glpX (I3J27_17970).
7. D-Fructose 6-phosphate + D-Glyceraldehyde 3-phosphate <=> D-Erythrose 4-phosphate + D-Xylulose 5-phosphate. Reaction R01067 (tkt), as in step 1 of module M00007.
8. D-Erythrose 4-phosphate + Glycerone phosphate => Sedoheptulose 1,7-bisphosphate. Sedoheptulose 1,7-bisphosphate <=> Glycerone phosphate + D-Erythrose 4-phosphate (R01829, EC 4.1.2.13). Catalysed by fructose-bisphosphate aldolase, class II: fba.
9. From the product of step 7: D-Erythrose 4-phosphate + D-Fructose 6-phosphate <=> Sedoheptulose 7-phosphate + D-Glyceraldehyde 3-phosphate. Reaction R08575.
10. From the product of step 8: Sedoheptulose 1,7-bisphosphate => Sedoheptulose 7-phosphate. Sedoheptulose 1,7-bisphosphate + H2O <=> Sedoheptulose 7-phosphate + Orthophosphate (R01845, EC 3.1.3.11, 3.1.3.37). Catalysed by fructose-1,6-bisphosphatase II / sedoheptulose-1,7-bisphosphatase: glpX.
11. Sedoheptulose 7-phosphate + D-Glyceraldehyde 3-phosphate <=> D-Ribose 5-phosphate + D-Xylulose 5-phosphate. Reaction R01641 (tkt), as in step 3 of module M00007.
12. D-Ribose 5-phosphate <=> D-Ribulose 5-phosphate. Reaction R01056 (rpiA, rpiB), as in step 5 of module M00007.
13. From the product of step 11: D-Xylulose 5-phosphate <=> D-Ribulose 5-phosphate. Reaction R01529 (rpe), as in step 4 of module M00007.
14. D-Ribulose 5-phosphate => D-Ribulose 1,5-bisphosphate. Reaction R01523.

Reductive citrate cycle (Arnon-Buchanan cycle) (module M00173, partly present)
1. Acetyl-CoA <=> Pyruvate. 2 Reduced ferredoxin + Acetyl-CoA + CO2 + 2 H+ <=> 2 Oxidized ferredoxin + Pyruvate + CoA (R01196, EC 1.2.7.11). Catalysed by 2-oxoglutarate/2-oxoacid ferredoxin oxidoreductase subunit alpha: I3J27_29255; 2-oxoglutarate/2-oxoacid ferredoxin oxidoreductase subunit beta: I3J27_29260.
2. Pyruvate => Phosphoenolpyruvate. Reaction R00199 or R00206.
3. Phosphoenolpyruvate => Oxaloacetate. Orthophosphate + Oxaloacetate <=> H2O + Phosphoenolpyruvate + CO2 (R00345, EC 4.1.1.31). Catalysed by phosphoenolpyruvate carboxylase: ppc (I3J27_11090).
4. Oxaloacetate <=> (S)-Malate. Reaction R00342 (mdh), as in step 10 of module M00009.
5. (S)-Malate <=> Fumarate. Reaction R01082 (fumC), as in step 9 of module M00009.
6. Fumarate <=> Succinate. Reaction R02164 (sdhA, I3J27_01640, sdhC, sdhD), as in step 8 of module M00009.
7. Succinate <=> Succinyl-CoA. Reaction R00405 (sucD, sucC), as in step 7 of module M00009.
8. Succinyl-CoA <=> 2-Oxoglutarate. Reaction R01197 (I3J27_29255, I3J27_29260), as in the alternative to steps 4-5 of module M00009.
9. 2-Oxoglutarate <=> Isocitrate. Reaction R00267 (I3J27_24780), as in step 3 of module M00009.
10. Isocitrate => cis-Aconitate. Reaction R01900 (acnA), as in step 2 of module M00009.
11. cis-Aconitate => Citrate. Reaction R01325 (acnA), as in step 2 of module M00009.
12. Citrate => (3S)-Citryl-CoA. Reaction R01322.
13. (3S)-Citryl-CoA => Oxaloacetate + Acetyl-CoA. Reaction R00354.

Photorespiration (module M00532, partly present)
1. D-Ribulose 1,5-bisphosphate => 2-Phosphoglycolate + 3-Phospho-D-glycerate. D-Ribulose 1,5-bisphosphate + Oxygen <=> 3-Phospho-D-glycerate + 2-Phosphoglycolate (R03140, EC 4.1.1.39). Catalysed by ribulose-bisphosphate carboxylase large chain: I3J27_09175; ribulose-bisphosphate carboxylase small chain: I3J27_09180.
2. 2-Phosphoglycolate => Glycolate. Reaction R01334.
3. Glycolate + Oxygen => Glyoxylate + Hydrogen peroxide. Reaction R00475.
4. Hydrogen peroxide => Oxygen. 2 Hydrogen peroxide <=> Oxygen + 2 H2O (R00009, EC 1.11.1.6). Catalysed by catalase: I3J27_29045.
5. From the product of step 3: Glyoxylate + L-Glutamate => 2-Oxoglutarate + Glycine. Glycine + 2-Oxoglutarate <=> Glyoxylate + L-Glutamate (R00372, EC 2.6.1.44). Catalysed by alanine-glyoxylate transaminase / serine-glyoxylate transaminase / serine-pyruvate transaminase: I3J27_02345, I3J27_26200, I3J27_26210.
Alternative to step 5: Glyoxylate => Glycine. L-Alanine + Glyoxylate <=> Pyruvate + Glycine (R00369, EC 2.6.1.44). Catalysed by alanine-glyoxylate transaminase / serine-glyoxylate transaminase / serine-pyruvate transaminase: I3J27_02345, I3J27_26200, I3J27_26210.
6. Glycine => L-Serine. 5,10-Methylenetetrahydrofolate + Glycine + H2O <=> Tetrahydrofolate + L-Serine (R00945, EC 2.1.2.1). Catalysed by glycine hydroxymethyltransferase: I3J27_21710.
7. L-Serine + Glyoxylate <=> Hydroxypyruvate + Glycine (R00588, EC 2.6.1.45). Catalysed by alanine-glyoxylate transaminase / serine-glyoxylate transaminase / serine-pyruvate transaminase: I3J27_02345, I3J27_26200, I3J27_26210.
8. Hydroxypyruvate => D-Glycerate. Reaction R01388 or R01392.
9. D-Glycerate => 3-Phospho-D-glycerate. Reaction R01514.
10. From the product of step 7: Glycine => Ammonia. Reaction R01221 (gcvP, lpdA, gcvT, gcvH), as in step 4 of module M00621.

Serine biosynthesis, glycerate-3P => serine (module M00020, partly present)
1. 3-Phospho-D-glycerate => 3-Phosphonooxypyruvate. 3-Phospho-D-glycerate + NAD+ <=> 3-Phosphonooxypyruvate + NADH + H+ (R01513, EC 1.1.1.95). Catalysed by D-3-phosphoglycerate dehydrogenase / 2-oxoglutarate reductase: I3J27_31255.
2. 3-Phosphonooxypyruvate => O-Phospho-L-serine. Reaction R04173.
3. O-Phospho-L-serine => L-Serine. O-Phospho-L-serine + H2O <=> L-Serine + Orthophosphate (R00582, EC 3.1.3.3). Catalysed by phosphoserine phosphatase: serB (I3J27_27995).

Further reactions
Acetyl-CoA => Malonyl-CoA. ATP + Acetyl-CoA + HCO3- <=> ADP + Orthophosphate + Malonyl-CoA (R00742, EC 6.4.1.2). Catalysed by acetyl-CoA carboxylase, biotin carboxylase subunit: accC (I3J27_17590); acetyl-CoA carboxylase carboxyl transferase subunit beta: accD (I3J27_00410); acetyl-CoA carboxylase biotin carboxyl carrier protein: accB (I3J27_17595); acetyl-CoA/propionyl-CoA/long-chain acyl-CoA carboxylase, biotin carboxylase, biotin carboxyl carrier protein: I3J27_33155.
3-Hydroxypropionyl-CoA => Propenoyl-CoA. 3-Hydroxypropionyl-CoA <=> Propenoyl-CoA + H2O (R03045, EC 4.2.1.17). Catalysed by 3-hydroxyacyl-CoA dehydrogenase / enoyl-CoA hydratase / 3-hydroxybutyryl-CoA epimerase: I3J27_03640, I3J27_08270.
Crotonoyl-CoA <=> (S)-3-Hydroxybutanoyl-CoA. (S)-3-Hydroxybutanoyl-CoA <=> Crotonoyl-CoA + H2O (R03026, EC 4.2.1.17). Catalysed by 3-hydroxyacyl-CoA dehydrogenase / enoyl-CoA hydratase / 3-hydroxybutyryl-CoA epimerase: I3J27_03640, I3J27_08270.
(S)-3-Hydroxybutanoyl-CoA <=> Acetoacetyl-CoA. (S)-3-Hydroxybutanoyl-CoA + NAD+ <=> Acetoacetyl-CoA + NADH + H+ (R01975, EC 1.1.1.35). Catalysed by 3-hydroxyacyl-CoA dehydrogenase / enoyl-CoA hydratase / 3-hydroxybutyryl-CoA epimerase: I3J27_03640, I3J27_08270; 3-hydroxyacyl-CoA dehydrogenase: I3J27_33775, I3J27_35945.
Acetoacetyl-CoA <=> Acetyl-CoA. 2 Acetyl-CoA <=> CoA + Acetoacetyl-CoA (R00238, EC 2.3.1.9). Catalysed by acetyl-CoA C-acetyltransferase: I3J27_02705, I3J27_03645, I3J27_04865, I3J27_05975, I3J27_08265, I3J27_10995, I3J27_15660, I3J27_15800, I3J27_22870, I3J27_26880, I3J27_32375, I3J27_32400, I3J27_33770, I3J27_35935.
Acetoacetyl-CoA <=> (R)-3-Hydroxybutanoyl-CoA. (R)-3-Hydroxybutanoyl-CoA + NADP+ <=> Acetoacetyl-CoA + NADPH + H+ (R01977, EC 1.1.1.36). Catalysed by acetoacetyl-CoA reductase: phbB (I3J27_02710).
(2S)-Ethylmalonyl-CoA <=> (2R)-Ethylmalonyl-CoA (R09979, EC 5.1.99.1). Catalysed by methylmalonyl-CoA/ethylmalonyl-CoA epimerase: mce.
alpha-D-Glucose => alpha-D-Glucose 6-phosphate. ATP + alpha-D-Glucose <=> ADP + alpha-D-Glucose 6-phosphate (R01786, EC 2.7.1.2). Catalysed by glucokinase: glk (I3J27_19355).
D-Glycerate => 2-Phospho-D-glycerate. D-Glycerate + ATP <=> 2-Phospho-D-glycerate + ADP (R08572, EC 2.7.1.165). Catalysed by glycerate 2-kinase: I3J27_35990.
Acetate => Acetyl-CoA. ATP + Acetate + CoA <=> AMP + Diphosphate + Acetyl-CoA (R00235, EC 6.2.1.1). Catalysed by acetyl-CoA synthetase: acs (I3J27_01310), I3J27_06145, I3J27_15845.
10-Formyltetrahydrofolate => 5,10-Methenyltetrahydrofolate. 5,10-Methenyltetrahydrofolate + H2O <=> 10-Formyltetrahydrofolate + H+ (R01655, EC 3.5.4.9). Catalysed by methylenetetrahydrofolate dehydrogenase (NADP+) / methenyltetrahydrofolate cyclohydrolase: folD (I3J27_01450).
5,10-Methenyltetrahydrofolate => 5,10-Methylenetetrahydrofolate. 5,10-Methylenetetrahydrofolate + NADP+ <=> 5,10-Methenyltetrahydrofolate + NADPH (R01220, EC 1.5.1.5). Catalysed by methylenetetrahydrofolate dehydrogenase (NADP+) / methenyltetrahydrofolate cyclohydrolase: folD.
5,10-Methylenetetrahydrofolate => 5-Methyltetrahydrofolate. 5-Methyltetrahydrofolate + NAD+ <=> 5,10-Methylenetetrahydrofolate + NADH + H+ (R07168, EC 1.5.1.54). Catalysed by methylenetetrahydrofolate reductase (NADH): metF (I3J27_35870).
2-Dehydro-3-deoxy-6-phospho-D-gluconate <=> D-Glyceraldehyde 3-phosphate + Pyruvate (R05605, EC 4.1.2.14). Catalysed by 2-dehydro-3-deoxyphosphogluconate aldolase / (4S)-4-hydroxy-2-oxoglutarate aldolase: eda (I3J27_15655).
(S)-Malate <=> Pyruvate + CO2. (S)-Malate + NADP+ <=> Pyruvate + CO2 + NADPH + H+ (R00216, EC 1.1.1.40). Catalysed by malate dehydrogenase (oxaloacetate-decarboxylating)(NADP+): I3J27_27850.
(Z)-But-2-ene-1,2,3-tricarboxylate <=> (2S,3R)-3-Hydroxybutane-1,2,3-tricarboxylate. (2S,3R)-3-Hydroxybutane-1,2,3-tricarboxylate <=> (Z)-But-2-ene-1,2,3-tricarboxylate + H2O (R04425, EC 4.2.1.99). Catalysed by aconitate hydratase A / 2-methylisocitrate dehydratase: acnA.
Pyruvate => Acetyl-CoA. Pyruvate + CoA + NAD+ <=> Acetyl-CoA + CO2 + NADH + H+ (R00209, EC 1.2.1.104). Catalysed by pyruvate dehydrogenase E1 component subunit alpha: pdhA (I3J27_20270); pyruvate dehydrogenase E1 component subunit beta: I3J27_20265; dihydrolipoyl dehydrogenase: lpdA.
(S)-3-Hydroxybutanoyl-CoA <=> Acetoacetyl-CoA. (S)-3-Hydroxybutanoyl-CoA + NADP+ <=> Acetoacetyl-CoA + NADPH + H+ (R01976, EC 1.1.1.157). Catalysed by 3-hydroxybutyryl-CoA dehydrogenase: I3J27_04620, I3J27_26415, I3J27_27145.
2-Oxoglutarate => Succinyl-CoA. 2-Oxoglutarate + CoA + NAD+ <=> Succinyl-CoA + CO2 + NADH + H+ (R08549, EC 1.2.1.105). Catalysed by 2-oxoglutarate dehydrogenase E1 component: I3J27_01960; dihydrolipoyl dehydrogenase: lpdA; 2-oxoglutarate dehydrogenase E2 component (dihydrolipoamide succinyltransferase): odhB.
L-Serine => Ammonia + Pyruvate. L-Serine <=> Pyruvate + Ammonia (R00220, EC 4.3.1.19). Catalysed by threonine dehydratase: I3J27_25480.
Formate => CO2. Formate + NAD+ <=> H+ + CO2 + NADH (R00519, EC 1.17.1.9). Catalysed by formate dehydrogenase major subunit: fdhF (I3J27_07415), fdhF (I3J27_12035), I3J27_14440; formate dehydrogenase iron-sulfur subunit: I3J27_12040, fdh3B (I3J27_14445); formate dehydrogenase subunit delta: I3J27_12025; formate dehydrogenase subunit gamma: I3J27_12045, I3J27_14450; formate dehydrogenase beta subunit: I3J27_07410.
Formaldehyde => Formate. S-Formylglutathione + H2O <=> Formate + Glutathione (R00527, EC 3.1.2.12). Catalysed by S-formylglutathione hydrolase: fghA (I3J27_26950).
Formaldehyde => Formate. Glutathione + Formaldehyde <=> S-(Hydroxymethyl)glutathione (R06982, EC 4.4.1.22). Catalysed by S-(hydroxymethyl)glutathione synthase: gfa (I3J27_27110).
Formaldehyde => Formate. S-(Hydroxymethyl)glutathione + NAD+ <=> S-Formylglutathione + NADH + H+ (R06983, EC 1.1.1.284). Catalysed by S-(hydroxymethyl)glutathione dehydrogenase / alcohol dehydrogenase: I3J27_27105.
Formamide => Formate + Ammonia. Formamide + H2O <=> Formate + Ammonia (R00524, EC 3.5.1.49). Catalysed by formamidase: I3J27_26710, I3J27_38150.
Links beta-D-Glucose and D-Glucono-1,5-lactone. beta-D-Glucose + NAD+ <=> D-Glucono-1,5-lactone + NADH + H+ (R01520, EC 1.1.1.47). Catalysed by glucose 1-dehydrogenase: I3J27_31885.
D-Glucono-1,5-lactone => D-Gluconic acid. D-Glucono-1,5-lactone + H2O <=> D-Gluconic acid (R01519, EC 3.1.1.17). Catalysed by gluconolactonase: I3J27_11095.
Links beta-D-Glucose and D-Glucono-1,5-lactone. beta-D-Glucose + NADP+ <=> D-Glucono-1,5-lactone + NADPH + H+ (R01521, EC 1.1.1.47). Catalysed by glucose 1-dehydrogenase: I3J27_31885.

Modules complete in this genome
Cysteine biosynthesis, serine => cysteine (M00021)
Citrate cycle, first carbon oxidation, oxaloacetate => 2-oxoglutarate (M00010)
Citrate cycle, second carbon oxidation, 2-oxoglutarate => oxaloacetate (M00011)
Glyoxylate cycle (M00012)
Glycolysis, core module involving three-carbon compounds (M00002)
Pentose phosphate pathway, oxidative phase, glucose-6P => ribulose-5P (M00006)
Pentose phosphate pathway, non-oxidative phase, fructose-6P => ribose-5P (M00007)
Citrate cycle (TCA cycle, Krebs cycle) (M00009)
Propanoyl-CoA metabolism, propanoyl-CoA => succinyl-CoA (M00741)
Glycine cleavage system (M00621)
CAM (Crassulacean acid metabolism), dark (M00168)
CAM (Crassulacean acid metabolism), light (M00169)
